Aliivibrio_sp_A23_bc67_testmultiplegenomes (TheMEMOLab/SalmonMicrobialGenomeAtlas_SMGA): Exchange/demand reaction
Organism: an organism or community that the file does not name
123 reactions.
The model file names no subsystems; reactions are grouped by the subsystem or pathway that their identifiers have in BiGG, VMH, KEGG or MetaCyc, so a group may be only a fragment of its pathway.

1. DM_atp_c_
   ATP + H2O -> H+ + ADP + Phosphate  (cytosol)

Boundary reactions, cytosol, both ways: 4,5-dihydroxy-2,3-pentanedione; Biomass: total.

Boundary reactions, extracellular space, both ways: 1,5-Diaminopentane; Acetate; N-Acetyl-D-glucosamine; Adenosine; Adenosylcobalamin; D-Alanine; L-Alanine; D-Alanyl-D-alanine; S-Adenosyl-L-methionine; Arbutin; L-Arginine; L-Asparagine; L-Aspartate; Biotin; Calcium; Cob(I)alamin; Cadmium; Cys Gly; Choline; N,N'-diacetylchitobiose; Chloride; CO2; Co2+; L-Carnitine; Cytosine; Copper; L-Cysteine; Cytidine; Deoxyadenosine; Deoxycytidine; Deoxyguanosine; Deoxyinosine; Deoxyuridine; Ethanol; Fe2+; Iron (Fe3+); Folate; Formate; D-Fructose; L-Fucose 1-phosphate; Fumarate; D-Glucose 6-phosphate; Galactitol; D-Glucosamine; D-Glucose; L-Glutamine; L-Glutamate; Glycine; Glycine betaine; Glycerol; Glycerol 3-phosphate; glycys; H+; Hydrogen; H2O; Hexadecanoate (n-C16:0); Mercury charged 2; L-Histidine; Hypoxanthine; L-Isoleucine; Inosine; Potassium; L-Leucine; L-Lysine; L-Malate; Maltose; Maltohexaose; Maltotriose; D-Mannose; D-Mannose 6-phosphate; Melibiose; Methanol; D-Methionine; L-Methionine; L-methionine-R-sulfoxide; L-Methionine Sulfoxide; Magnesium; Manganese; D-Mannitol; Sodium; Nicotinate; Ammonium; Nickel; NMN; O2; Octadecanoate (n-C18:0); Ornithine; Oxalate; Pb; L-Phenylalanine; Protoheme; Phosphate; pnto_R; Diphosphate; Phenylpropanoate; ppn; L-Proline; Putrescine; Pyridoxal; D-Ribose; Riboflavin; Salicin; D-Sorbitol; L-Serine; Sulfate; Spermidine; Succinate; Sucrose; Thiamin; L-Threonine; Thymidine; Trehalose; L-Tryptophan; Tetradecanoate (n-C14:0); L-Tyrosine; Uracil; Uridine; L-Valine; Xanthine; Zinc.